GCF_000154205.1_ASM15420v1_genomic (zimmmermann-kogadeeva-group/GEMsembler): partial TCA cycle (obligate autotrophs)
Organism: an organism or community that the file does not name
27 reactions and 7 genes.

1. phosphate:oxaloacetate carboxy-lyase (adding phosphate;phosphoenolpyruvate-forming), EC 4.1.1.31
   CO2 + H2O + Phosphoenolpyruvate → H+ + Phosphate + Oxaloacetate  (cytosol)

2. acetyl-CoA:oxaloacetate C-acetyltransferase (thioester-hydrolysing), EC 2.3.3.16, 2.3.3.1, 4.1.3.7
   H2O + Acetyl-CoA + Oxaloacetate → H+ + CoA + Citrate  (cytosol)
   Genes: NZ_DS362220.1_2949_4418 or NZ_DS362242.1_130481_129141

3. citrate hydroxymutase, EC 4.2.1.3, 4.2.1.4
   Citrate ⇌ Isocitrate  (cytosol)
   Genes: NZ_DS362242.1_133814_131667

4. Isocitrate:NADP+ oxidoreductase (decarboxylating), EC 1.1.1.42
   NADP + Isocitrate → CO2 + 2-Oxoglutarate + NADPH  (cytosol)
   Genes: NZ_DS362242.1_131651_130515

5. Isocitrate:NADP+ oxidoreductase (decarboxylating), EC 1.1.1.42
   NADP + Isocitrate ⇌ H+ + NADPH + Oxalosuccinate  (cytosol)
   Genes: NZ_DS362242.1_131651_130515

6. oxalosuccinate carboxy-lyase (2-oxoglutarate-forming), EC 1.1.1.42
   H+ + Oxalosuccinate → CO2 + 2-Oxoglutarate  (cytosol)
   Genes: NZ_DS362242.1_131651_130515

7. Isocitrate:NADP+ oxidoreductase, EC 1.1.1.42
   NADP + D-threo-Isocitric acid ⇌ H+ + NADPH + Oxalosuccinate  (cytosol)
   Genes: NZ_DS362242.1_131651_130515

8. Isocitrate:NADP+ oxidoreductase, EC 1.1.1.42
   NADP + D-erythro-Isocitric acid ⇌ H+ + NADPH + Oxalosuccinate  (cytosol)
   Genes: NZ_DS362242.1_131651_130515

9. isocitrate hydro-lyase (cis-aconitate-forming), EC 4.2.1.3, 4.2.1.4
   Isocitrate ⇌ H2O + cis-Aconitate  (cytosol)
   Genes: NZ_DS362242.1_133814_131667

10. citrate hydro-lyase (cis-aconitate-forming), EC 4.2.1.3, 4.2.1.4
   Citrate ⇌ H2O + cis-Aconitate  (cytosol)
   Genes: NZ_DS362242.1_133814_131667

11. isocitrate hydro-lyase (cis-aconitate-forming), EC 4.2.1.3, 4.2.1.4
   D-threo-Isocitric acid ⇌ H2O + cis-Aconitate  (cytosol)
   Genes: NZ_DS362242.1_133814_131667

12. isocitrate hydro-lyase (cis-aconitate-forming), EC 4.2.1.3, 4.2.1.4
   D-erythro-Isocitric acid ⇌ H2O + cis-Aconitate  (cytosol)
   Genes: NZ_DS362242.1_133814_131667

13. citrate hydroxymutase, EC 4.2.1.3, 4.2.1.4
   Citrate ⇌ D-threo-Isocitric acid  (cytosol)
   Genes: NZ_DS362242.1_133814_131667

14. Isocitrate:NADP+ oxidoreductase (decarboxylating), EC 1.1.1.42
   NADP + D-threo-Isocitric acid → CO2 + 2-Oxoglutarate + NADPH  (cytosol)
   Genes: NZ_DS362242.1_131651_130515

15. citrate hydroxymutase, EC 4.2.1.3, 4.2.1.4
   Citrate ⇌ D-erythro-Isocitric acid  (cytosol)
   Genes: NZ_DS362242.1_133814_131667

16. Isocitrate:NADP+ oxidoreductase (decarboxylating), EC 1.1.1.42
   NADP + D-erythro-Isocitric acid → CO2 + 2-Oxoglutarate + NADPH  (cytosol)
   Genes: NZ_DS362242.1_131651_130515

17. (S)-Malate:oxygen oxidoreductase, EC 1.1.5.4, 1.1.3.3
   O2 + L-Malate → Oxaloacetate + H2O2  (cytosol)

18. (S)-malate hydro-lyase (fumarate-forming), EC 4.2.1.2
   L-Malate ⇌ H2O + Fumarate  (cytosol)
   Genes: NZ_DS362220.1_386661_385036

19. fumarate reductase, EC 1.3.5.1
   Fumarate + Menaquinol 8 → Succinate + Menaquinone 8  (cytosol)
   Genes: NZ_DS362235.1_26563_25010 or NZ_DS362248.1_406999_408930

20. fumarate reductase complex (i.e. FRD, involved in anaerobic respiration, repressed in aerobic respiration), EC 1.3.5.1
   Succinate + Ubiquinone-8 → Fumarate + Ubiquinol-8  (cytosol)
   Genes: NZ_DS362235.1_26563_25010 or NZ_DS362248.1_406999_408930

21. fumarate reductase, EC 1.3.5.1
   Fumarate + 2-Demethylmenaquinol 8 → Succinate + 2-Demethylmenaquinone 8  (cytosol)
   Genes: NZ_DS362235.1_26563_25010 or NZ_DS362248.1_406999_408930

22. Succinic dehydrogenase, EC 1.3.5.1
   Succinate + Ubiquinone-6 → Fumarate + Ubiquinol-6  (cytosol)
   Genes: NZ_DS362235.1_26563_25010 or NZ_DS362248.1_406999_408930

23. succinate dehydrogenase (menaquinol 7:0 proton), EC 1.3.5.1
   Fumarate [cytosol] + mql7 [extracellular space] ⇌ Succinate [cytosol] + Menaquinone 7 [extracellular space]
   Genes: NZ_DS362235.1_26563_25010 or NZ_DS362248.1_406999_408930

24. succinate dehydrogenase (methylmenaquinol 7: 0proton), EC 1.3.5.1
   Fumarate [cytosol] + methymenaquinol 7 [extracellular space] → Succinate [cytosol] + methylmenaquinone 7 [extracellular space]
   Genes: NZ_DS362235.1_26563_25010 or NZ_DS362248.1_406999_408930

25. Malate dehydrogenase (menaquinone 8 as acceptor), EC 1.1.5.4, 1.1.3.3
   L-Malate + Menaquinone 8 → Oxaloacetate + Menaquinol 8  (cytosol)

26. FAD-dependent malate dehydrogenase, EC 1.1.5.4, 1.1.3.3
   L-Malate + Ubiquinone-8 → Oxaloacetate + Ubiquinol-8  (cytosol)

27. MDH4, EC 1.1.5.4, 1.1.3.3
   L-Malate + Menaquinone6 → Oxaloacetate + Menaquinol6  (cytosol)